SRR9274765.asm1 (Gibbons-Lab/2021_microbiome_course_data): Inorganic Ion Transport and Metabolism
Organism: an organism or community that the file does not name
50 reactions and 47 genes.
The model file names no subsystems; reactions are grouped by the subsystem or pathway that their identifiers have in BiGG, VMH, KEGG or MetaCyc, so a group may be only a fragment of its pathway.

1. Calcium / sodium antiporter (1:1)
   Calcium [cytosol] + Sodium [periplasm] ⇌ Calcium [periplasm] + Sodium [cytosol]
   Genes: k141_53_19

2. Chloride transport out via proton antiport (2:1) (periplasm)
   2 Chloride [cytosol] + H+ [periplasm] → 2 Chloride [periplasm] + H+ [cytosol]
   Genes: k141_117_27 or k141_22_18

3. Copper (Cu+2) ABC transporter (periplasm), EC 3.6.3.4
   ATP [cytosol] + Copper [cytosol] + H2O [cytosol] → ADP [cytosol] + Copper [periplasm] + H+ [cytosol] + Phosphate [cytosol]
   Genes: k141_142_20 or k141_153_170

4. Iron transport from ferric-dicitrate via ABC system (periplasm)
   ATP [cytosol] + Fe(III)dicitrate [periplasm] + H2O [cytosol] → ADP [cytosol] + 2 Citrate [cytosol] + Iron (Fe3+) [cytosol] + H+ [cytosol] + Phosphate [cytosol]
   Genes: k141_130_86 or (k141_116_21 and k141_130_86) or (k141_130_85 and k141_130_86)

5. Iron (III) transport via ABC system (periplasm to cytoplasm), EC 3.6.3.30
   ATP [cytosol] + Iron (Fe3+) [periplasm] + H2O [cytosol] → ADP [cytosol] + Iron (Fe3+) [cytosol] + H+ [cytosol] + Phosphate [cytosol]
   Genes: k141_133_12 or (k141_133_12 and k141_180_53)

6. Fe-enterobactin transport via ABC system (periplasm), EC 3.6.3.34
   ATP [cytosol] + Fe-enterobactin [periplasm] + H2O [cytosol] → ADP [cytosol] + Fe-enterobactin [cytosol] + H+ [cytosol] + Phosphate [cytosol]
   Genes: (k141_116_21 and k141_130_86) or (k141_116_21 and k141_130_85 and k141_130_86)

7. Fe-enterobactin reduction (Fe(III)-unloading)
   2 Fe-enterobactin + Reduced FMN → 2 Enterochelin + 2 Fe2+ + FMN C17H19N4O9P + 2 H+  (cytosol)

8. Iron (Fe+2) transport out via proton antiport (periplasm)
   Fe2+ [cytosol] + H+ [periplasm] → Fe2+ [periplasm] + H+ [cytosol]
   Genes: k141_143_183

9. Iron (II) transport via ABC system (periplasm)
   ATP [cytosol] + Fe2+ [periplasm] + H2O [cytosol] → ADP [cytosol] + Fe2+ [cytosol] + H+ [cytosol] + Phosphate [cytosol]
   Genes: k141_180_1

10. Iron (II) transport in via proton symport (periplasm)
   Fe2+ [periplasm] + H+ [periplasm] → Fe2+ [cytosol] + H+ [cytosol]
   Genes: k141_15_70

11. Enterochelin transport (secretion periplasm)
   Enterochelin [periplasm] + H+ [periplasm] → Enterochelin [extracellular space] + H+ [cytosol]

12. Mercury (Hg+2) ABC transporter (periplasm)
   ATP [cytosol] + H2O [cytosol] + Mercury charged 2 [cytosol] → ADP [cytosol] + H+ [cytosol] + Mercury charged 2 [periplasm] + Phosphate [cytosol]
   Genes: k141_142_20

13. Mercury (Hg+2) transport out via proton antiport (periplasm)
   H+ [periplasm] + Mercury charged 2 [cytosol] → H+ [cytosol] + Mercury charged 2 [periplasm]
   Genes: k141_143_183

14. Magnesium (+2) transport in via diffusion
   Magnesium [periplasm] → Magnesium [cytosol]
   Genes: k141_151_41 or k141_30_5

15. Magnesium (Mg+2) ABC transporter (ubtake, periplasm), EC 3.6.3.2
   ATP [cytosol] + H2O [cytosol] + Magnesium [periplasm] → ADP [cytosol] + H+ [cytosol] + Magnesium [cytosol] + Phosphate [cytosol]
   Genes: k141_148_54 or (k141_30_5 and k141_80_55)

16. Molybdate transport via ABC system (periplasm), EC 3.6.3.29
   ATP [cytosol] + H2O [cytosol] + Molybdate [periplasm] → ADP [cytosol] + H+ [cytosol] + Molybdate [cytosol] + Phosphate [cytosol]
   Genes: k141_128_86 or k141_180_53 or (k141_20_17 and k141_90_30)

17. Sodium proton antiporter (H:NA is 2) (periplasm)
   2 H+ [periplasm] + Sodium [cytosol] → 2 H+ [cytosol] + Sodium [periplasm]
   Genes: k141_133_60

18. Sodium transport out via proton antiport (cytoplasm to periplasm)
   H+ [periplasm] + Sodium [cytosol] → H+ [cytosol] + Sodium [periplasm]
   Genes: k141_163_11 or k141_5_13 or k141_60_37

19. Ammonia reversible transport (periplasm)
   Ammonium [periplasm] ⇌ Ammonium [cytosol]
   Genes: k141_128_21 (can also be spontaneous)

20. O2 transport via diffusion (periplasm)
   O2 [periplasm] ⇌ O2 [cytosol]
   Genes: none (spontaneous)

21. Phosphate reversible transport via symport (periplasm)
   H+ [periplasm] + Phosphate [periplasm] → H+ [cytosol] + Phosphate [cytosol]
   Genes: k141_151_36

22. Phosphate export via facillated diffusion (periplasm)
   Phosphate [cytosol] → Phosphate [periplasm]
   Genes: k141_182_7

23. Phosphate transport via ABC system (uptake, periplasm), EC 3.6.3.27
   ATP [cytosol] + H2O [cytosol] + Phosphate [periplasm] → ADP [cytosol] + H+ [cytosol] + 2 Phosphate [cytosol]
   Genes: k141_128_85 and k141_128_86 and k141_128_87

24. Salmochelin S4 Fe III transport via ABC system periplasm
   ATP [cytosol] + H2O [cytosol] + Salmochelin-S4-Fe-III [periplasm] → ADP [cytosol] + H+ [cytosol] + Phosphate [cytosol] + Salmochelin-S4-Fe-III [cytosol]
   Genes: (k141_116_21 and k141_130_86) or (k141_116_21 and k141_130_85 and k141_130_86)

25. Salmochelin S4 Fe III reduction Fe III unloading
   Flavin adenine dinucleotide reduced + 2 Salmochelin-S4-Fe-III → Flavin adenine dinucleotide oxidized + 2 Fe2+ + 4 H+ + 2 Salmochelin-S4  (cytosol)

26. Salmochelin S4 transport secretion periplasm
   H+ [periplasm] + Salmochelin-S4 [periplasm] → H+ [cytosol] + Salmochelin-S4 [extracellular space]

27. Selenite transport via diffusion, cytosol
   Selenite [extracellular space] ⇌ Selenite [cytosol]

28. Selenate transport via proton symport (periplasm)
   2 H+ [periplasm] + Selenate [periplasm] → 2 H+ [cytosol] + Selenate [cytosol]
   Genes: k141_180_53

29. Sulfate transport in via proton symport (periplasm to cytoplasm)
   H+ [periplasm] + Sulfate [periplasm] → H+ [cytosol] + Sulfate [cytosol]
   Genes: k141_143_238

30. Sulfate transport via ABC system (periplasm), EC 3.6.3.25
   ATP [cytosol] + H2O [cytosol] + Sulfate [periplasm] → ADP [cytosol] + H+ [cytosol] + Phosphate [cytosol] + Sulfate [cytosol]
   Genes: k141_128_86 or k141_180_53 or k141_80_33 or k141_90_30 or (k141_20_17 and k141_90_30)

31. Thiosulfate transport via ABC system (periplasm), EC 3.6.3.25
   ATP [cytosol] + H2O [cytosol] + Thiosulfate [periplasm] → ADP [cytosol] + H+ [cytosol] + Phosphate [cytosol] + Thiosulfate [cytosol]
   Genes: k141_180_53 or k141_90_30 or (k141_20_17 and k141_90_30)

32. Cadmium (Cd+2) ABC transporter (periplasm), EC 3.6.3.3, 3.6.3.46
   ATP [cytosol] + Cadmium [cytosol] + H2O [cytosol] → ADP [cytosol] + Cadmium [periplasm] + H+ [cytosol] + Phosphate [cytosol]
   Genes: k141_142_20

33. Cadmium (+2) transport in via permease (no H+)
   Cadmium [periplasm] → Cadmium [cytosol]

34. Cadmium (Cd+2) transport out via proton antiport (periplasm)
   Cadmium [cytosol] + H+ [periplasm] → Cadmium [periplasm] + H+ [cytosol]
   Genes: k141_143_183

35. Cobalt (Co+2) ABC transporter (periplasm)
   ATP [cytosol] + Co2+ [cytosol] + H2O [cytosol] → ADP [cytosol] + Co2+ [periplasm] + H+ [cytosol] + Phosphate [cytosol]
   Genes: k141_142_20 or k141_179_29

36. Cobalt transport in via permease (no H+)
   Co2+ [periplasm] → Co2+ [cytosol]
   Genes: k141_151_41

37. Cobalt (Co+2) transport out via proton antiport (periplasm)
   Co2+ [cytosol] + H+ [periplasm] → Co2+ [periplasm] + H+ [cytosol]
   Genes: k141_143_183

38. Cobalt II transport via ABC system periplasm I
   ATP [cytosol] + Co2+ [periplasm] + H2O [cytosol] → ADP [cytosol] + Co2+ [cytosol] + H+ [cytosol] + Phosphate [cytosol]
   Genes: k141_179_29 or k141_81_41

39. Potassium ABC transporter (periplasm), EC 3.6.3.10, 3.6.3.12
   ATP [cytosol] + H2O [cytosol] + Potassium [periplasm] → ADP [cytosol] + H+ [cytosol] + Potassium [cytosol] + Phosphate [cytosol]
   Genes: (k141_80_37 and k141_80_38) or (k141_80_37 and k141_80_38 and k141_80_39) or (k141_80_37 and k141_80_38 and k141_80_39 and k141_80_53)

40. Potassium transport out via proton antiport (periplasm)
   H+ [periplasm] + Potassium [cytosol] → H+ [cytosol] + Potassium [periplasm]
   Genes: k141_129_23 or k141_15_69 or k141_163_11 or k141_3_13

41. Potassium transport in via proton symport (periplasm)
   H+ [periplasm] + Potassium [periplasm] → H+ [cytosol] + Potassium [cytosol]
   Genes: k141_150_2 or k141_163_60 or k141_95_11 or (k141_163_60 and k141_95_10)

42. Manganese (Mn+2) transport out via proton antiport (periplasm)
   H+ [periplasm] + Manganese [cytosol] → H+ [cytosol] + Manganese [periplasm]
   Genes: k141_143_183

43. Manganese Mn2 transport via ABC system periplasm, EC 3.6.3.35
   ATP [cytosol] + H2O [cytosol] + Manganese [periplasm] → ADP [cytosol] + H+ [cytosol] + Manganese [cytosol] + Phosphate [cytosol]
   Genes: k141_130_86 or k141_143_199

44. Nickle (Ni+2) ABC transporter (periplasm), EC 3.6.3.24
   ATP [cytosol] + H2O [cytosol] + Nickel [cytosol] → ADP [cytosol] + H+ [cytosol] + Nickel [periplasm] + Phosphate [cytosol]
   Genes: k141_142_20

45. Nickel (+2) transport in via permease (no H+)
   Nickel [periplasm] → Nickel [cytosol]
   Genes: k141_151_41

46. Nickle (Ni+2) transport out via proton antiport (periplasm)
   H+ [periplasm] + Nickel [cytosol] → H+ [cytosol] + Nickel [periplasm]
   Genes: k141_143_183

47. Nickel transport via ABC system (uptake, periplasm), EC 3.6.3.24
   ATP [cytosol] + H2O [cytosol] + Nickel [periplasm] → ADP [cytosol] + H+ [cytosol] + Nickel [cytosol] + Phosphate [cytosol]
   Genes: k141_10_4 or k141_179_29

48. Zinc (Zn+2) ABC transporter, efflux (periplasm), EC 3.6.3.5
   ATP [cytosol] + H2O [cytosol] + Zinc [cytosol] → ADP [cytosol] + H+ [cytosol] + Phosphate [cytosol] + Zinc [periplasm]
   Genes: k141_142_20

49. Zinc (Zn+2) transport via ABC system (periplasm), EC 3.6.3.5
   ATP [cytosol] + H2O [cytosol] + Zinc [periplasm] → ADP [cytosol] + H+ [cytosol] + Phosphate [cytosol] + Zinc [cytosol]
   Genes: k141_13_20 or k141_143_199 or (k141_13_20 and k141_143_199)

50. Zinc (Zn+2) transport out via proton antiport (periplasm)
   H+ [periplasm] + Zinc [cytosol] → H+ [cytosol] + Zinc [periplasm]
   Genes: k141_143_183

Genes: k141_53_19, k141_142_20, k141_143_183, k141_117_27, k141_22_18, k141_179_29, k141_151_41, k141_153_170, k141_81_41, k141_180_1, k141_15_70, k141_130_86, k141_116_21, k141_130_85, k141_133_12, k141_180_53, k141_80_37, k141_80_38, k141_80_39, k141_80_53, k141_150_2, k141_163_60, k141_95_11, k141_95_10, k141_129_23, k141_15_69, k141_163_11, k141_3_13, k141_30_5, k141_148_54, k141_80_55, k141_143_199, k141_128_86, k141_20_17, k141_90_30, k141_133_60, k141_5_13, k141_60_37, k141_128_21, k141_10_4, k141_151_36, k141_182_7, k141_128_85, k141_128_87, k141_143_238, k141_80_33, k141_13_20